One subsystem of 1262911.0 (lanl/friendlyNets), a genome-scale metabolic model of Oscillibacter sp. CAG:241: 5 reactions and 5 genes.
The model file names no subsystems; reactions are grouped by the subsystem or pathway that their identifiers have in BiGG, VMH, KEGG or MetaCyc, so a group may be only a fragment of its pathway.

1. L-histidine ammonia-lyase (urocanate-forming), EC 4.3.1.3
   L-Histidine => Urocanate + NH3  (cytosol)
   Genes: CDB25362.1

2. 4,5-Dihydro-4-oxo-5-imidazolepropanoate hydro-lyase, EC 4.2.1.49
   H+ + 4-Imidazolone-5-propanoate <=> H2O + Urocanate  (cytosol)
   Genes: CDB25366.1

3. L-Histidinol-phosphate phosphohydrolase, EC 3.1.3.15
   L-histidinol-phosphate + H2O => L-Histidinol + Phosphate  (cytosol)
   Genes: CDB25746.1

4. 4-imidazolone-5-propanoate amidohydrolase, EC 3.5.2.7
   4-Imidazolone-5-propanoate + H2O + H+ => N-Formimino-L-glutamate  (cytosol)
   Genes: CDB25364.1

5. 5-Formiminotetrahydrofolate:L-glutamate N-formiminotransferase, EC 2.1.2.5
   L-Glutamate + 5-Formiminotetrahydrofolate <=> Tetrahydrofolate + N-Formimino-L-glutamate  (cytosol)
   Genes: CDB25360.1 or CDB25360.1

Genes: CDB25362.1, CDB25746.1, CDB25364.1, CDB25366.1, CDB25360.1

Subsystem: Histidine metabolism